One subsystem of 1199191.3 (emmamglass/PATHGENN), a genome-scale metabolic model of Legionella pneumophila subsp. pneumophila str. Thunder Bay: 7 reactions and 5 genes.
The model file names no subsystems; reactions are grouped by the subsystem or pathway that their identifiers have in BiGG, VMH, KEGG or MetaCyc, so a group may be only a fragment of its pathway.
Identifiers like lpn:lpg1382 are KEGG genes, often of other species, which seem to stand in for this genome's matching genes.

1. rxn07876, EC 1.2.1.-
   (R)-(+)-Citronellal + H2O + NAD ⇌ Citronellate + NADH + 2 H+  (cytosol)
   Genes: lpn:lpg1382

2. rxn07885, EC 1.2.1.-
   (S)-(-)-Citronellal + H2O + NAD ⇌ NADH + 2 H+ + Citronellate  (cytosol)
   Genes: lpn:lpg1382

3. 3-hydroxy-5-methylhex-4-enoyl-CoA hydro-lyase, EC 4.2.1.-, 4.2.1.17
   (2E)-5-Methylhexa-2,4-dienoyl-CoA + H2O ⇌ 3-Hydroxy-5-methylhex-4-enoyl-CoA  (cytosol)
   Genes: lpm:LP6_0860 or lpn:lpg1596

4. 3-hydroxy-5-methylhex-4-enoyl-CoA:NAD+ oxidoreductase, EC 1.1.1.35
   NAD + 3-Hydroxy-5-methylhex-4-enoyl-CoA ⇌ 5-Methyl-3-oxo-4-hexenoyl-CoA + NADH + H+  (cytosol)
   Genes: lpn:lpg1596

5. 3-methylcrotonyl-CoA:acetyl-CoA C-acyltransferase, EC 2.3.1.-, 2.3.1.16
   CoA + 5-Methyl-3-oxo-4-hexenoyl-CoA ⇌ Acetyl-CoA + Dimethylacryloyl-CoA  (cytosol)
   Genes: lpn:lpg1353

6. 7-methyl-3-oxo-6-octenoyl-CoA:acetyl-CoA C-acyltransferase, EC 2.3.1.-, 2.3.1.16
   CoA + 7-Methyl-3-oxo-6-octenoyl-CoA ⇌ 5-Methylhex-4-enoyl-CoA + Acetyl-CoA  (cytosol)
   Genes: lpn:lpg1353

7. 3-Hydroxy-3-(4-Methylpent-3-En-1-Yl)Glutaryl-Coa Acetate-Lyase (7-Methyl-3-Oxooct-6-Enoyl-Coa-Forming), EC 4.1.3.26, 4.1.3.4
   3-Hydroxy-3-(4-methylpent-3-en-1-yl)glutaryl-CoA ⇌ 7-Methyl-3-oxo-6-octenoyl-CoA + Acetate  (cytosol)
   Genes: lpn:lpg1830

Genes: lpn:lpg1382, lpm:LP6_0860, lpn:lpg1596, lpn:lpg1830, lpn:lpg1353

Subsystem: Geraniol degradation